Pathway: Biosynthesis of secondary metabolites - Acetobacter oryzoeni (part 2 of 2)
KEGG pathway aoy01110
Organism: Acetobacter oryzoeni (Prokaryotes > Bacteria > Alphaproteobacteria > Acetobacter)
Genes are placed on KEGG's reference pathway by orthology. The organism may not use every step.

Further reactions:
* Acyl-carrier protein + Malonyl-CoA <=> Malonyl-[acyl-carrier protein]. Malonyl-CoA + Acyl-carrier protein <=> CoA + Malonyl-[acyl-carrier protein] (R01626, EC 2.3.1.39). Catalysed by [acyl-carrier-protein] S-malonyltransferase: fabD (EOV40_005440).
* Acetyl-CoA <=> Malonyl-CoA. ATP + Acetyl-CoA + HCO3- <=> ADP + Orthophosphate + Malonyl-CoA (R00742, EC 6.4.1.2). Catalysed by acetyl-CoA carboxylase, biotin carboxylase subunit: accC (EOV40_009560), accC (EOV40_012240); acetyl-CoA carboxylase carboxyl transferase subunit alpha: EOV40_003695; acetyl-CoA carboxylase carboxyl transferase subunit beta: EOV40_012625; acetyl-CoA carboxylase biotin carboxyl carrier protein: EOV40_009555, EOV40_009565, accB (EOV40_012235).
* Acetaldehyde <=> Acetate. Acetaldehyde + NAD+ + H2O <=> Acetate + NADH + H+ (R00710, EC 1.2.1.3). Catalysed by aldehyde dehydrogenase (NAD+): EOV40_009405.
* Acetate <=> Acetyl-CoA. ATP + Acetate + CoA <=> AMP + Diphosphate + Acetyl-CoA (R00235, EC 6.2.1.1). Catalysed by acetyl-CoA synthetase: acs (EOV40_001825), acs (EOV40_003300).
* Malonyl-CoA <=> Dodecanoyl-[acyl-carrier protein]. Malonyl-CoA + Acetyl-CoA <=> Dodecanoyl-[acyl-carrier protein] (R11671). Catalysed by 3-oxoacyl-[acyl-carrier protein] reductase: EOV40_001675, fabG (EOV40_005435); enoyl-[acyl-carrier protein] reductase I: fabI (EOV40_005320); [acyl-carrier-protein] S-malonyltransferase: fabD.
* L-Aspartate <=> Oxaloacetate. L-Aspartate + 2-Oxoglutarate <=> Oxaloacetate + L-Glutamate (R00355, EC 2.6.1.1). Catalysed by aspartate aminotransferase: EOV40_009125, EOV40_009130, EOV40_009570.
* Pyruvate <=> Phosphoenolpyruvate. ATP + Pyruvate <=> ADP + Phosphoenolpyruvate (R00200, EC 2.7.1.40). Catalysed by pyruvate kinase: pyk (EOV40_002855).
* Pyruvate <=> Acetyl-CoA. Pyruvate + CoA + NAD+ <=> Acetyl-CoA + CO2 + NADH + H+ (R00209, EC 1.2.1.104). Catalysed by pyruvate dehydrogenase E1 component subunit alpha: pdhA (EOV40_005640); pyruvate dehydrogenase E1 component subunit beta: EOV40_005635; dihydrolipoyl dehydrogenase: EOV40_003585, lpdA; pyruvate dehydrogenase E2 component (dihydrolipoyllysine-residue acetyltransferase): EOV40_002750, EOV40_005630.
* Pyruvate <=> Acetyl-CoA. 2 Reduced ferredoxin + Acetyl-CoA + CO2 + 2 H+ <=> 2 Oxidized ferredoxin + Pyruvate + CoA (R01196, EC 1.2.7.1). Catalysed by pyruvate-ferredoxin/flavodoxin oxidoreductase: nifJ (EOV40_006815).
* 3,4-Dihydroxy-L-phenylalanine <=> Dopamine. 3,4-Dihydroxy-L-phenylalanine <=> Dopamine + CO2 (R02080, EC 4.1.1.28). Catalysed by aromatic-L-amino-acid/L-tryptophan decarboxylase: ubiquinol.
* Dopamine <=> 3,4-Dihydroxyphenylacetaldehyde. Dopamine + H2O + Oxygen <=> 3,4-Dihydroxyphenylacetaldehyde + Ammonia + Hydrogen peroxide (R04300, EC 1.4.3.4). Catalysed by monoamine oxidase: EOV40_006280, EOV40_010980.
* L-Tyrosine <=> 3-(4-Hydroxyphenyl)pyruvate. L-Tyrosine + 2-Oxoglutarate <=> 3-(4-Hydroxyphenyl)pyruvate + L-Glutamate (R00734, EC 2.6.1.1, 2.6.1.9). Catalysed by aspartate aminotransferase: EOV40_009125, EOV40_009130, EOV40_009570; histidinol-phosphate aminotransferase: EOV40_010875.
* L-Tyrosine <=> Tyramine. L-Tyrosine <=> Tyramine + CO2 (R00736, EC 4.1.1.28). Catalysed by aromatic-L-amino-acid/L-tryptophan decarboxylase: ubiquinol.
* Dimethylallyl diphosphate <=> tRNA containing 6-isopentenyladenosine. Dimethylallyl diphosphate + tRNA adenine <=> Diphosphate + tRNA containing 6-isopentenyladenosine (R01122, EC 2.5.1.75). Catalysed by tRNA dimethylallyltransferase: miaA (EOV40_008995).
* Dimethylallyl diphosphate <=> 1-Hydroxy-2-methyl-2-butenyl 4-diphosphate. Dimethylallyl diphosphate + 2 Oxidized ferredoxin + H2O <=> 1-Hydroxy-2-methyl-2-butenyl 4-diphosphate + 2 Reduced ferredoxin + 2 H+ (R08210, EC 1.17.7.4). Catalysed by 4-hydroxy-3-methylbut-2-en-1-yl diphosphate reductase: ispH.
* Menaquinone <=> Menaquinol. Menaquinone + H+ + NADH <=> Menaquinol + NAD+ (R02964, EC 1.6.5.2). Catalysed by NAD(P)H dehydrogenase (quinone): EOV40_008670.
* Phylloquinol <=> Phylloquinone. Phylloquinone + NADH + H+ <=> Phylloquinol + NAD+ (R03816, EC 1.6.5.2). Catalysed by NAD(P)H dehydrogenase (quinone): EOV40_008670.
* (S)-2-Acetolactate <=> (R)-Acetoin. (S)-2-Acetolactate <=> (R)-Acetoin + CO2 (R02948, EC 4.1.1.5). Catalysed by acetolactate decarboxylase: budA (EOV40_001915).
* 2-Oxoglutarate <=> Succinyl-CoA. 2-Oxoglutarate + CoA + NAD+ <=> Succinyl-CoA + CO2 + NADH + H+ (R08549, EC 1.2.1.105). Catalysed by 2-oxoglutarate dehydrogenase E1 component: EOV40_003575; dihydrolipoyl dehydrogenase: EOV40_003585, lpdA; 2-oxoglutarate dehydrogenase E2 component (dihydrolipoamide succinyltransferase): odhB (EOV40_003580).
* L-Glutamate <=> 2-Oxoglutarate. 2 L-Glutamate + NADP+ <=> L-Glutamine + 2-Oxoglutarate + NADPH + H+ (R00114, EC 1.4.1.13). Catalysed by glutamate synthase (NADPH) large chain: gltB (EOV40_009265); glutamate synthase (NADPH) small chain: EOV40_009270.
* L-Glutamate <=> L-Glutamyl 5-phosphate. ATP + L-Glutamate <=> ADP + L-Glutamyl 5-phosphate (R00239, EC 2.7.2.11). Catalysed by glutamate 5-kinase: EOV40_008765.
* L-Glutamate <=> N-Acetyl-L-glutamate. Acetyl-CoA + L-Glutamate <=> CoA + N-Acetyl-L-glutamate (R00259, EC 2.3.1.1). Catalysed by glutamate N-acetyltransferase / amino-acid N-acetyltransferase: argJ (EOV40_012740).
* N-Acetyl-L-glutamate <=> N-Acetyl-L-glutamate 5-phosphate. ATP + N-Acetyl-L-glutamate <=> ADP + N-Acetyl-L-glutamate 5-phosphate (R02649, EC 2.7.2.8). Catalysed by acetylglutamate kinase: argB (EOV40_003110).
* Uroporphyrinogen I <=> Coproporphyrinogen I. Uroporphyrinogen I <=> Coproporphyrinogen I + 4 CO2 (R04972, EC 4.1.1.37). Catalysed by uroporphyrinogen decarboxylase: EOV40_000225.
* Heme <=> Heme O. Heme + H2O + trans,trans-Farnesyl diphosphate <=> Heme O + Diphosphate (R07411, EC 2.5.1.141). Catalysed by heme o synthase: EOV40_007935.
* 3-Phospho-D-glycerate <=> 3-Phospho-D-glyceroyl phosphate. ATP + 3-Phospho-D-glycerate <=> ADP + 3-Phospho-D-glyceroyl phosphate (R01512, EC 2.7.2.3). Catalysed by phosphoglycerate kinase: EOV40_000400.
* 3-Phospho-D-glycerate <=> 3-Phosphonooxypyruvate. 3-Phospho-D-glycerate + NAD+ <=> 3-Phosphonooxypyruvate + NADH + H+ (R01513, EC 1.1.1.95). Catalysed by D-3-phosphoglycerate dehydrogenase / 2-oxoglutarate reductase: serA (EOV40_005505), EOV40_006385.
* L-Serine <=> Pyruvate. L-Serine <=> Pyruvate + Ammonia (R00220, EC 4.3.1.19). Catalysed by threonine dehydratase: EOV40_004480.
* L-Serine <=> O-Phospho-L-serine. O-Phospho-L-serine + H2O <=> L-Serine + Orthophosphate (R00582, EC 3.1.3.3). Catalysed by phosphoserine phosphatase: serB (EOV40_009000).
* O-Phospho-L-serine <=> 3-Phosphonooxypyruvate. O-Phospho-L-serine + 2-Oxoglutarate <=> 3-Phosphonooxypyruvate + L-Glutamate (R04173, EC 2.6.1.52). Catalysed by phosphoserine aminotransferase: EOV40_000335.
* L-Cystathionine <=> L-Homocysteine. L-Cystathionine + H2O <=> L-Homocysteine + Ammonia + Pyruvate (R01286, EC 4.4.1.13). Catalysed by cysteine-S-conjugate beta-lyase: metC (EOV40_005515).
* L-Homocysteine <=> L-Methionine. 5-Methyltetrahydrofolate + L-Homocysteine <=> Tetrahydrofolate + L-Methionine (R00946, EC 2.1.1.13). Catalysed by 5-methyltetrahydrofolate--homocysteine methyltransferase: metH (EOV40_011885).
* 2-(2'-Methylthio)ethylmalic acid <=> 3-(2'-Methylthio)ethylmalic acid (R08620, EC 4.2.1.170). Catalysed by 3-isopropylmalate/(R)-2-methylmalate dehydratase large subunit: leuC.
* 2-Oxo-5-methylthiopentanoic acid <=> Homomethionine. 2-Oxo-5-methylthiopentanoic acid + L-Amino acid <=> Homomethionine + 2-Oxo acid (R08622, EC 2.6.1.-). Catalysed by branched-chain amino acid aminotransferase: EOV40_009090, EOV40_010285.
* D-Glycerate <=> 2-Phospho-D-glycerate. D-Glycerate + ATP <=> 2-Phospho-D-glycerate + ADP (R08572, EC 2.7.1.165). Catalysed by glycerate 2-kinase: EOV40_000645.
* 2-Phospho-D-glycerate <=> Phosphoenolpyruvate. 2-Phospho-D-glycerate <=> Phosphoenolpyruvate + H2O (R00658, EC 4.2.1.11). Catalysed by enolase 1/2/3: EOV40_005045.
* 2-Phospho-D-glycerate <=> 3-Phospho-D-glycerate (R01518, EC 5.4.2.12). Catalysed by 2,3-bisphosphoglycerate-independent phosphoglycerate mutase: EOV40_004475.
* Ammonia <=> L-Glutamine. L-Glutamine + H2O <=> L-Glutamate + Ammonia (R00256, EC 3.5.1.2, 6.3.5.5). Catalysed by carbamoyl-phosphate synthase large subunit: carB; carbamoyl-phosphate synthase small subunit: carA; phosphoribosylformylglycinamidine synthase subunit PurQ / glutaminase: purQ (EOV40_005565).
* L-Proline <=> (S)-1-Pyrroline-5-carboxylate. L-Proline + NAD+ <=> (S)-1-Pyrroline-5-carboxylate + NADH + H+ (R01248, EC 1.5.1.2). Catalysed by pyrroline-5-carboxylate reductase: EOV40_012785.
* L-Proline <=> (S)-1-Pyrroline-5-carboxylate. L-Proline + NADP+ <=> (S)-1-Pyrroline-5-carboxylate + NADPH + H+ (R01251, EC 1.5.1.2). Catalysed by pyrroline-5-carboxylate reductase: EOV40_012785.
* L-Proline <=> (S)-1-Pyrroline-5-carboxylate. L-Proline + Quinone <=> (S)-1-Pyrroline-5-carboxylate + Hydroquinone (R01253, EC 1.5.5.2). Catalysed by RHH-type transcriptional regulator, proline utilization regulon repressor / proline dehydrogenase / delta 1-pyrroline-5-carboxylate dehydrogenase: putA (EOV40_003285).
* ATP + Glycerol <=> ADP + sn-Glycerol 3-phosphate (R00847, EC 2.7.1.30). Catalysed by glycerol kinase: glpK (EOV40_005820).
* Links D-Glyceraldehyde and D-Glycerate. D-Glyceraldehyde + NAD+ + H2O <=> D-Glycerate + NADH + H+ (R01752, EC 1.2.1.3). Catalysed by aldehyde dehydrogenase (NAD+): EOV40_009405.
* CDP-diacylglycerol <=> Phosphatidylserine. CDP-diacylglycerol + L-Serine <=> CMP + Phosphatidylserine (R01800, EC 2.7.8.8). Catalysed by CDP-diacylglycerol---serine O-phosphatidyltransferase: EOV40_003655.
* Phosphatidylserine <=> Phosphatidylethanolamine. Phosphatidylserine <=> Phosphatidylethanolamine + CO2 (R02055, EC 4.1.1.65). Catalysed by phosphatidylserine decarboxylase: EOV40_003660.
* Phosphatidate <=> CDP-diacylglycerol. CTP + Phosphatidate <=> Diphosphate + CDP-diacylglycerol (R01799, EC 2.7.7.41). Catalysed by phosphatidate cytidylyltransferase: EOV40_003035.
* Phosphatidate <=> 1-Acyl-sn-glycerol 3-phosphate. Phosphatidate + CoA <=> 1-Acyl-sn-glycerol 3-phosphate + Acyl-CoA (R02241, EC 2.3.1.51). Catalysed by 1-acyl-sn-glycerol-3-phosphate acyltransferase: EOV40_003605.
* Phosphatidylcholine <=> 1,2-Diacyl-sn-glycerol. Phosphatidylcholine + H2O <=> 1,2-Diacyl-sn-glycerol + Choline phosphate (R01312, EC 3.1.4.3). Catalysed by phospholipase C: EOV40_007045.
* Phosphatidylethanolamine <=> 1,2-Diacyl-sn-glycerol. Phosphatidylethanolamine + H2O <=> 1,2-Diacyl-sn-glycerol + Ethanolamine phosphate (R02052, EC 3.1.4.3). Catalysed by phospholipase C: EOV40_007045.
* Phosphatidylethanolamine <=> Phosphatidyl-N-methylethanolamine. S-Adenosyl-L-methionine + Phosphatidylethanolamine <=> S-Adenosyl-L-homocysteine + Phosphatidyl-N-methylethanolamine (R02056, EC 2.1.1.17). Catalysed by phosphatidylethanolamine/phosphatidyl-N-methylethanolamine N-methyltransferase: EOV40_007945.
* Phosphatidyl-N-methylethanolamine <=> Phosphatidyl-N-dimethylethanolamine. S-Adenosyl-L-methionine + Phosphatidyl-N-methylethanolamine <=> S-Adenosyl-L-homocysteine + Phosphatidyl-N-dimethylethanolamine (R03424, EC 2.1.1.71). Catalysed by phosphatidylethanolamine/phosphatidyl-N-methylethanolamine N-methyltransferase: EOV40_007945.
* Phosphatidyl-N-dimethylethanolamine <=> Phosphatidylcholine. S-Adenosyl-L-methionine + Phosphatidyl-N-dimethylethanolamine <=> S-Adenosyl-L-homocysteine + Phosphatidylcholine (R01320, EC 2.1.1.71). Catalysed by phosphatidylethanolamine/phosphatidyl-N-methylethanolamine N-methyltransferase: EOV40_007945.
* ADP <=> ATP. ATP + NDP <=> ADP + Nucleoside triphosphate (R00331, EC 2.7.4.6). Catalysed by nucleoside-diphosphate kinase: EOV40_009165.
* L-Glutamate 5-semialdehyde <=> L-Glutamyl 5-phosphate. L-Glutamate 5-semialdehyde + Orthophosphate + NADP+ <=> L-Glutamyl 5-phosphate + NADPH + H+ (R03313, EC 1.2.1.41). Catalysed by glutamate-5-semialdehyde dehydrogenase: EOV40_001885.
* N-Acetyl-L-glutamate 5-semialdehyde <=> N-Acetyl-L-glutamate 5-phosphate. N-Acetyl-L-glutamate 5-semialdehyde + Orthophosphate + NADP+ <=> N-Acetyl-L-glutamate 5-phosphate + NADPH + H+ (R03443, EC 1.2.1.38). Catalysed by N-acetyl-gamma-glutamyl-phosphate reductase: argC (EOV40_001680).
* L-Ornithine <=> Putrescine. L-Ornithine <=> Putrescine + CO2 (R00670, EC 4.1.1.17). Catalysed by ornithine decarboxylase: EOV40_012215.
* S-Adenosylmethioninamine + Putrescine <=> Spermidine. S-Adenosylmethioninamine + Putrescine <=> 5'-Methylthioadenosine + Spermidine (R01920, EC 2.5.1.16). Catalysed by spermidine synthase: speE (EOV40_011765).
* sn-Glycerol 3-phosphate <=> Glycerone phosphate. sn-Glycerol 3-phosphate + NAD+ <=> Glycerone phosphate + NADH + H+ (R00842, EC 1.1.1.94). Catalysed by glycerol-3-phosphate dehydrogenase (NAD(P)+): EOV40_002220.
* sn-Glycerol 3-phosphate <=> Glycerone phosphate. sn-Glycerol 3-phosphate + NADP+ <=> Glycerone phosphate + NADPH + H+ (R00844, EC 1.1.1.94). Catalysed by glycerol-3-phosphate dehydrogenase (NAD(P)+): EOV40_002220.
* sn-Glycerol 3-phosphate <=> Glycerone phosphate. sn-Glycerol 3-phosphate + FAD <=> Glycerone phosphate + FADH2 (R00848, EC 1.1.5.3). Catalysed by glycerol-3-phosphate dehydrogenase: EOV40_005830.
* sn-Glycerol 3-phosphate <=> 1-Acyl-sn-glycerol 3-phosphate. Acyl phosphate + sn-Glycerol 3-phosphate <=> 1-Acyl-sn-glycerol 3-phosphate + Orthophosphate (R12241, EC 2.3.1.275). Catalysed by acyl phosphate:glycerol-3-phosphate acyltransferase: plsY (EOV40_003540).
* D-Ribulose 5-phosphate <=> D-Xylulose 5-phosphate (R01529, EC 5.1.3.1). Catalysed by ribulose-phosphate 3-epimerase: EOV40_003935.
* 2-Polyprenyl-6-methoxyphenol <=> 2-Polyprenyl-6-methoxy-1,4-benzoquinone. 2-Polyprenyl-6-methoxyphenol + Oxygen <=> 2-Polyprenyl-6-methoxy-1,4-benzoquinone + H2O (R08773, EC 1.14.13.-). Catalysed by 2-octaprenyl-6-methoxyphenol hydroxylase: EOV40_008385.
* 2-Polyprenyl-6-methoxy-1,4-benzoquinone <=> 2-Polyprenyl-3-methyl-6-methoxy-1,4-benzoquinone. 2-Polyprenyl-6-methoxy-1,4-benzoquinone + S-Adenosyl-L-methionine <=> 2-Polyprenyl-3-methyl-6-methoxy-1,4-benzoquinone + S-Adenosyl-L-homocysteine (R08774). Catalysed by demethylmenaquinone methyltransferase / 2-methoxy-6-polyprenyl-1,4-benzoquinol methylase: EOV40_005725.
* D-Fructose 1,6-bisphosphate <=> Glycerone phosphate + D-Glyceraldehyde 3-phosphate (R01068, EC 4.1.2.13). Catalysed by fructose-bisphosphate aldolase, class I: EOV40_001375.
* D-Glyceraldehyde 3-phosphate <=> Glycerone phosphate (R01015, EC 5.3.1.1). Catalysed by triosephosphate isomerase (TIM): EOV40_005675.
* D-Glyceraldehyde 3-phosphate <=> 3-Phospho-D-glyceroyl phosphate. D-Glyceraldehyde 3-phosphate + Orthophosphate + NAD+ <=> 3-Phospho-D-glyceroyl phosphate + NADH + H+ (R01061, EC 1.2.1.12). Catalysed by glyceraldehyde 3-phosphate dehydrogenase (phosphorylating): gap (EOV40_000405).
* D-Glyceraldehyde 3-phosphate + D-Fructose 6-phosphate <=> D-Erythrose 4-phosphate + D-Xylulose 5-phosphate. D-Fructose 6-phosphate + D-Glyceraldehyde 3-phosphate <=> D-Erythrose 4-phosphate + D-Xylulose 5-phosphate (R01067, EC 2.2.1.1). Catalysed by transketolase: EOV40_000410, tkt (EOV40_010885).
* D-Glyceraldehyde 3-phosphate + Sedoheptulose 7-phosphate <=> D-Xylulose 5-phosphate + D-Ribose 5-phosphate. Sedoheptulose 7-phosphate + D-Glyceraldehyde 3-phosphate <=> D-Ribose 5-phosphate + D-Xylulose 5-phosphate (R01641, EC 2.2.1.1). Catalysed by transketolase: EOV40_000410, tkt.
* D-Ribose 5-phosphate <=> 5-Phospho-alpha-D-ribose 1-diphosphate. ATP + D-Ribose 5-phosphate <=> AMP + 5-Phospho-alpha-D-ribose 1-diphosphate (R01049, EC 2.7.6.1). Catalysed by ribose-phosphate pyrophosphokinase: EOV40_002080.
* D-Ribose 5-phosphate <=> D-Ribulose 5-phosphate (R01056, EC 5.3.1.6). Catalysed by ribose 5-phosphate isomerase A: rpiA (EOV40_010910).
* D-Glyceraldehyde 3-phosphate + Sedoheptulose 7-phosphate <=> D-Erythrose 4-phosphate + D-Fructose 6-phosphate. Sedoheptulose 7-phosphate + D-Glyceraldehyde 3-phosphate <=> D-Erythrose 4-phosphate + D-Fructose 6-phosphate (R08575, EC 2.2.1.2). Catalysed by transaldolase / glucose-6-phosphate isomerase: EOV40_010890.
* D-Fructose 6-phosphate <=> D-Fructose 1,6-bisphosphate. D-Fructose 1,6-bisphosphate + H2O <=> D-Fructose 6-phosphate + Orthophosphate (R00762, EC 3.1.3.11). Catalysed by fructose-1,6-bisphosphatase II / sedoheptulose-1,7-bisphosphatase: glpX (EOV40_010250).
* 2-Oxoadipate <=> Glutaryl-CoA. 2-Oxoadipate + CoA + NAD+ <=> Glutaryl-CoA + CO2 + NADH + H+ (R01933, EC 1.2.1.-). Catalysed by dihydrolipoyl dehydrogenase: EOV40_003585, lpdA; 2-oxoglutarate dehydrogenase E2 component (dihydrolipoamide succinyltransferase): odhB.
* Indole <=> L-Tryptophan. L-Serine + Indole <=> L-Tryptophan + H2O (R00674, EC 4.2.1.20). Catalysed by tryptophan synthase alpha chain: EOV40_001585; tryptophan synthase beta chain: trpB.
* S-Adenosyl-L-methionine <=> S-Adenosylmethioninamine. S-Adenosyl-L-methionine + H+ <=> S-Adenosylmethioninamine + CO2 (R00178, EC 4.1.1.50). Catalysed by S-adenosylmethionine decarboxylase: speD (EOV40_011770).
* Shikimate <=> 3-Dehydroshikimate. Shikimate + PQQ <=> 3-Dehydroshikimate + PQQH2 (R02415, EC 1.1.5.8). Catalysed by quinate dehydrogenase (quinone): EOV40_010350.
* Prephenate <=> 3-(4-Hydroxyphenyl)pyruvate. Prephenate + NAD+ <=> 3-(4-Hydroxyphenyl)pyruvate + CO2 + NADH + H+ (R01728, EC 1.3.1.12). Catalysed by cyclohexadieny/prephenate dehydrogenase: EOV40_001075.
* Isocitrate <=> 2-Oxoglutarate. Isocitrate + NAD+ <=> 2-Oxoglutarate + CO2 + NADH + H+ (R00709, EC 1.1.1.41). Catalysed by isocitrate dehydrogenase (NAD+): EOV40_004770.
* Isocitrate <=> Oxalosuccinate. Isocitrate + NADP+ <=> Oxalosuccinate + NADPH + H+ (R01899, EC 1.1.1.42). Catalysed by isocitrate dehydrogenase: EOV40_002895.
* Oxalosuccinate <=> 2-Oxoglutarate. Oxalosuccinate <=> 2-Oxoglutarate + CO2 (R00268, EC 1.1.1.42). Catalysed by isocitrate dehydrogenase: EOV40_002895.
* (S)-Malate <=> Oxaloacetate. (S)-Malate + Quinone <=> Oxaloacetate + Hydroquinone (R00361, EC 1.1.5.4). Catalysed by malate dehydrogenase (quinone): EOV40_005335.
* (S)-Malate <=> Fumarate. (S)-Malate <=> Fumarate + H2O (R01082, EC 4.2.1.2). Catalysed by fumarate hydratase, class I: EOV40_012110; fumarate hydratase, class II: fumC (EOV40_006730).
* D-Glucose 1-phosphate <=> alpha-D-Glucose 6-phosphate (R00959, EC 5.4.2.2). Catalysed by phosphoglucomutase: EOV40_008710.
* alpha-D-Glucose 6-phosphate <=> beta-D-Glucose 6-phosphate (R02739, EC 5.3.1.9). Catalysed by transaldolase / glucose-6-phosphate isomerase: EOV40_010890.
* beta-D-Glucose 6-phosphate <=> D-Glucono-1,5-lactone 6-phosphate. beta-D-Glucose 6-phosphate + NADP+ <=> D-Glucono-1,5-lactone 6-phosphate + NADPH + H+ (R02736, EC 1.1.1.363, 1.1.1.49). Catalysed by glucose-6-phosphate 1-dehydrogenase: zwf (EOV40_008780).
* D-Glucono-1,5-lactone 6-phosphate <=> 6-Phospho-D-gluconate. D-Glucono-1,5-lactone 6-phosphate + H2O <=> 6-Phospho-D-gluconate (R02035, EC 3.1.1.31). Catalysed by 6-phosphogluconolactonase: pgl (EOV40_010905); 6-phosphogluconolactonase: EOV40_005180.
* 6-Phospho-D-gluconate <=> D-Ribulose 5-phosphate. 6-Phospho-D-gluconate + NADP+ <=> D-Ribulose 5-phosphate + CO2 + NADPH + H+ (R01528, EC 1.1.1.44). Catalysed by 6-phosphogluconate dehydrogenase: gnd (EOV40_010895).
* 6-Phospho-D-gluconate <=> D-Ribulose 5-phosphate. 6-Phospho-D-gluconate + NAD+ <=> D-Ribulose 5-phosphate + CO2 + NADH + H+ (R10221, EC 1.1.1.343). Catalysed by 6-phosphogluconate dehydrogenase: gnd.
* beta-D-Glucose 6-phosphate <=> D-Glucono-1,5-lactone 6-phosphate. beta-D-Glucose 6-phosphate + NAD+ <=> D-Glucono-1,5-lactone 6-phosphate + NADH + H+ (R10907, EC 1.1.1.363). Catalysed by glucose-6-phosphate 1-dehydrogenase: zwf.
* alpha-D-Glucose 6-phosphate <=> beta-D-Fructose 6-phosphate (R02740, EC 5.3.1.9). Catalysed by transaldolase / glucose-6-phosphate isomerase: EOV40_010890.
* alpha-D-Glucose 6-phosphate <=> D-Fructose 6-phosphate (R13199, EC 5.3.1.9). Catalysed by transaldolase / glucose-6-phosphate isomerase: EOV40_010890.
* D-Glucose 1-phosphate <=> D-Glucose 6-phosphate (R08639, EC 5.4.2.2). Catalysed by phosphoglucomutase: EOV40_008710.
* D-Glucono-1,5-lactone <=> D-Gluconic acid. D-Glucono-1,5-lactone + H2O <=> D-Gluconic acid (R01519, EC 3.1.1.17). Catalysed by gluconolactonase: EOV40_002860.
* D-Gluconic acid <=> 6-Phospho-D-gluconate. ATP + D-Gluconic acid <=> ADP + 6-Phospho-D-gluconate (R01737, EC 2.7.1.12). Catalysed by gluconokinase: EOV40_010915.
* D-Glucose <=> D-Glucono-1,5-lactone. D-Glucose + Ubiquinone <=> D-Glucono-1,5-lactone + Ubiquinol (R06620, EC 1.1.5.2). Catalysed by quinoprotein glucose dehydrogenase: EOV40_002935, EOV40_006750.
* D-Glucose 6-phosphate <=> D-Fructose 6-phosphate (R00771, EC 5.3.1.9). Catalysed by transaldolase / glucose-6-phosphate isomerase: EOV40_010890.
* 1D-myo-Inositol 3-phosphate <=> myo-Inositol. 1D-myo-Inositol 3-phosphate + H2O <=> myo-Inositol + Orthophosphate (R01187, EC 3.1.3.25). Catalysed by myo-inositol-1(or 4)-monophosphatase: EOV40_005410, EOV40_008405.
* myo-Inositol <=> 2,4,6/3,5-Pentahydroxycyclohexanone. myo-Inositol + NAD+ <=> 2,4,6/3,5-Pentahydroxycyclohexanone + NADH + H+ (R01183, EC 1.1.1.18). Catalysed by myo-inositol 2-dehydrogenase / D-chiro-inositol 1-dehydrogenase: iolG (EOV40_006360).
* alpha,alpha-Trehalose <=> D-Glucose. alpha,alpha-Trehalose + H2O <=> 2 D-Glucose (R00010, EC 3.2.1.28). Catalysed by alpha,alpha-trehalase: treF (EOV40_005890).
* L-Homoserine <=> O-Succinyl-L-homoserine. Succinyl-CoA + L-Homoserine <=> CoA + O-Succinyl-L-homoserine (R01777, EC 2.3.1.46). Catalysed by homoserine O-acetyltransferase/O-succinyltransferase: EOV40_002955.
* Succinate <=> Fumarate. Quinone + Succinate <=> Hydroquinone + Fumarate (R02164, EC 1.3.5.1). Catalysed by succinate dehydrogenase flavoprotein subunit: EOV40_000380; succinate dehydrogenase iron-sulfur subunit: EOV40_000385; succinate dehydrogenase cytochrome b subunit: sdhC (EOV40_000370); succinate dehydrogenase membrane anchor subunit: sdhD (EOV40_000375).
* Succinate <=> Succinyl-CoA. Succinyl-CoA + Acetate <=> Acetyl-CoA + Succinate (R10343, EC 2.8.3.18). Catalysed by succinyl-CoA:acetate CoA-transferase: EOV40_004915.
* L-Threonine <=> Glycine. L-Threonine <=> Glycine + Acetaldehyde (R00751, EC 4.1.2.48). Catalysed by threonine aldolase: EOV40_001865.
* L-Threonine <=> 2-Oxobutanoate. L-Threonine <=> 2-Oxobutanoate + Ammonia (R00996, EC 4.3.1.19). Catalysed by threonine dehydratase: EOV40_004480.
* Fe-coproporphyrin III <=> Coproporphyrin III. Fe-coproporphyrin III + 2 H+ <=> Coproporphyrin III + Fe2+ (R11329, EC 4.99.1.9). Catalysed by protoporphyrin/coproporphyrin ferrochelatase: EOV40_012340.
* Aminofructose 6-phosphate <=> Iminoerythrose 4-phosphate. Aminofructose 6-phosphate + D-Ribose 5-phosphate <=> Iminoerythrose 4-phosphate + Sedoheptulose 7-phosphate (R06590, EC 2.2.1.1). Catalysed by transketolase: EOV40_000410, tkt.
* AMP <=> ADP. ATP + AMP <=> 2 ADP (R00127, EC 2.7.4.3). Catalysed by adenylate kinase: EOV40_004315.
* IMP <=> 1-(5'-Phosphoribosyl)-5-formamido-4-imidazolecarboxamide. IMP + H2O <=> 1-(5'-Phosphoribosyl)-5-formamido-4-imidazolecarboxamide (R01127, EC 3.5.4.10). Catalysed by phosphoribosylaminoimidazolecarboxamide formyltransferase / IMP cyclohydrolase: purH (EOV40_001500).
* IMP <=> Xanthosine 5'-phosphate. IMP + NAD+ + H2O <=> Xanthosine 5'-phosphate + NADH + H+ (R01130, EC 1.1.1.205). Catalysed by IMP dehydrogenase: guaB (EOV40_006995).
* Xanthosine 5'-phosphate <=> Xanthine. Xanthosine 5'-phosphate + Diphosphate <=> Xanthine + 5-Phospho-alpha-D-ribose 1-diphosphate (R02142, EC 2.4.2.22). Catalysed by xanthine phosphoribosyltransferase: EOV40_008345.
* L-Asparagine <=> L-Aspartate. L-Asparagine + H2O <=> L-Aspartate + Ammonia (R00485, EC 3.5.1.1). Catalysed by L-asparaginase: EOV40_007180.
* Sulfate <=> Adenylyl sulfate. ATP + Sulfate <=> Diphosphate + Adenylyl sulfate (R00529, EC 2.7.7.4). Catalysed by bifunctional enzyme CysN/CysC: cysC (EOV40_005375); sulfate adenylyltransferase subunit 2: EOV40_005370.
* L-Asparagine <=> L-Aspartate. ATP + L-Aspartate + L-Glutamine + H2O <=> AMP + Diphosphate + L-Asparagine + L-Glutamate (R00578, EC 6.3.5.4). Catalysed by asparagine synthase (glutamine-hydrolysing): asnB (EOV40_008195).
* N-Acetylornithine <=> L-Ornithine. N-Acetylornithine + H2O <=> Acetate + L-Ornithine (R00669, EC 3.5.1.16). Catalysed by acetylornithine deacetylase: argE (EOV40_013935).
* Ethanol <=> Acetaldehyde. Ethanol + NADP+ <=> Acetaldehyde + NADPH + H+ (R00746, EC 1.1.1.2). Catalysed by alcohol dehydrogenase (NADP+): EOV40_007245.
* Ethanol <=> Acetaldehyde. Ethanol + NAD+ <=> Acetaldehyde + NADH + H+ (R00754, EC 1.1.1.1). Catalysed by S-(hydroxymethyl)glutathione dehydrogenase / alcohol dehydrogenase: EOV40_005895, EOV40_013675; alcohol dehydrogenase, propanol-preferring: adhP (EOV40_000345), EOV40_003860.
* 5-Phosphoribosylamine <=> 5-Phospho-alpha-D-ribose 1-diphosphate. 5-Phosphoribosylamine + Diphosphate + L-Glutamate <=> L-Glutamine + 5-Phospho-alpha-D-ribose 1-diphosphate + H2O (R01072, EC 2.4.2.14). Catalysed by amidophosphoribosyltransferase: EOV40_011900.
* L-Leucine <=> 4-Methyl-2-oxopentanoate. L-Leucine + 2-Oxoglutarate <=> 4-Methyl-2-oxopentanoate + L-Glutamate (R01090, EC 2.6.1.42). Catalysed by branched-chain amino acid aminotransferase: EOV40_009090, EOV40_010285.
* Apo-[acyl-carrier protein] <=> Acyl-carrier protein. CoA + Apo-[acyl-carrier protein] <=> Adenosine 3',5'-bisphosphate + Acyl-carrier protein (R01625, EC 2.7.8.7). Catalysed by holo-[acyl-carrier protein] synthase: EOV40_001720, EOV40_003000.
* N-Acetylornithine <=> N-Acetyl-L-glutamate 5-semialdehyde. N-Acetylornithine + 2-Oxoglutarate <=> N-Acetyl-L-glutamate 5-semialdehyde + L-Glutamate (R02283, EC 2.6.1.11). Catalysed by acetylornithine/N-succinyldiaminopimelate aminotransferase: EOV40_003415.
* 5-Phosphoribosylamine <=> 5'-Phosphoribosylglycinamide. ATP + 5-Phosphoribosylamine + Glycine <=> ADP + Orthophosphate + 5'-Phosphoribosylglycinamide (R04144, EC 6.3.4.13). Catalysed by phosphoribosylamine---glycine ligase: purD (EOV40_000315).
* 5'-Phosphoribosylglycinamide <=> 5'-Phosphoribosyl-N-formylglycinamide. 10-Formyltetrahydrofolate + 5'-Phosphoribosylglycinamide <=> Tetrahydrofolate + 5'-Phosphoribosyl-N-formylglycinamide (R04325, EC 2.1.2.2). Catalysed by phosphoribosylglycinamide formyltransferase 1: EOV40_003945.
* 5'-Phosphoribosyl-N-formylglycinamide <=> 2-(Formamido)-N1-(5'-phosphoribosyl)acetamidine. ATP + 5'-Phosphoribosyl-N-formylglycinamide + L-Glutamine + H2O <=> ADP + Orthophosphate + 2-(Formamido)-N1-(5'-phosphoribosyl)acetamidine + L-Glutamate (R04463, EC 6.3.5.3). Catalysed by phosphoribosylformylglycinamidine synthase subunit PurS: purS (EOV40_005575); phosphoribosylformylglycinamidine synthase subunit PurQ / glutaminase: purQ; phosphoribosylformylglycinamidine synthase subunit PurL: purL (EOV40_005560).
* 2-(Formamido)-N1-(5'-phosphoribosyl)acetamidine <=> Aminoimidazole ribotide. ATP + 2-(Formamido)-N1-(5'-phosphoribosyl)acetamidine <=> ADP + Orthophosphate + Aminoimidazole ribotide (R04208, EC 6.3.3.1). Catalysed by phosphoribosylformylglycinamidine cyclo-ligase: EOV40_003950.
* Aminoimidazole ribotide <=> 5-Carboxyamino-1-(5-phospho-D-ribosyl)imidazole. ATP + Aminoimidazole ribotide + HCO3- <=> ADP + Orthophosphate + 5-Carboxyamino-1-(5-phospho-D-ribosyl)imidazole (R07404, EC 6.3.4.18). Catalysed by 5-(carboxyamino)imidazole ribonucleotide synthase: EOV40_004800.
* 5-Carboxyamino-1-(5-phospho-D-ribosyl)imidazole <=> 1-(5-Phospho-D-ribosyl)-5-amino-4-imidazolecarboxylate (R07405, EC 5.4.99.18). Catalysed by 5-(carboxyamino)imidazole ribonucleotide mutase: purE (EOV40_004805).
* 1-(5-Phospho-D-ribosyl)-5-amino-4-imidazolecarboxylate <=> 1-(5'-Phosphoribosyl)-5-amino-4-(N-succinocarboxamide)-imidazole. ATP + 1-(5-Phospho-D-ribosyl)-5-amino-4-imidazolecarboxylate + L-Aspartate <=> ADP + Orthophosphate + 1-(5'-Phosphoribosyl)-5-amino-4-(N-succinocarboxamide)-imidazole (R04591, EC 6.3.2.6). Catalysed by phosphoribosylaminoimidazole-succinocarboxamide synthase: EOV40_005580.
* 1-(5'-Phosphoribosyl)-5-amino-4-(N-succinocarboxamide)-imidazole <=> 1-(5'-Phosphoribosyl)-5-amino-4-imidazolecarboxamide. 1-(5'-Phosphoribosyl)-5-amino-4-(N-succinocarboxamide)-imidazole <=> Fumarate + 1-(5'-Phosphoribosyl)-5-amino-4-imidazolecarboxamide (R04559, EC 4.3.2.2). Catalysed by adenylosuccinate lyase: EOV40_005585.
* 1-(5'-Phosphoribosyl)-5-amino-4-imidazolecarboxamide <=> 1-(5'-Phosphoribosyl)-5-formamido-4-imidazolecarboxamide. 10-Formyltetrahydrofolate + 1-(5'-Phosphoribosyl)-5-amino-4-imidazolecarboxamide <=> Tetrahydrofolate + 1-(5'-Phosphoribosyl)-5-formamido-4-imidazolecarboxamide (R04560, EC 2.1.2.3). Catalysed by phosphoribosylaminoimidazolecarboxamide formyltransferase / IMP cyclohydrolase: purH.
* 2-Octaprenyl-6-methoxy-1,4-benzoquinone <=> 2-Octaprenyl-3-methyl-6-methoxy-1,4-benzoquinone. 2-Octaprenyl-6-methoxy-1,4-benzoquinone + S-Adenosyl-L-methionine <=> 2-Octaprenyl-3-methyl-6-methoxy-1,4-benzoquinone + S-Adenosyl-L-homocysteine (R04990). Catalysed by demethylmenaquinone methyltransferase / 2-methoxy-6-polyprenyl-1,4-benzoquinol methylase: EOV40_005725.
* 2-Octaprenyl-3-methyl-5-hydroxy-6-methoxy-1,4-benzoquinone <=> Ubiquinone-8. 2-Octaprenyl-3-methyl-5-hydroxy-6-methoxy-1,4-benzoquinone + S-Adenosyl-L-methionine <=> Ubiquinone-8 + S-Adenosyl-L-homocysteine (R05614, EC 2.1.1.64). Catalysed by 2-polyprenyl-6-hydroxyphenyl methylase / 3-demethylubiquinone-9 3-methyltransferase: ubiG.
* Diplopterol <=> Squalene. Squalene + H2O <=> Diplopterol (R07323, EC 4.2.1.129). Catalysed by squalene-hopene/tetraprenyl-beta-curcumene cyclase: shc (EOV40_001040), shc (EOV40_006100).
* Ethanol <=> Acetaldehyde. Ethanol + Ubiquinone <=> Acetaldehyde + Ubiquinol (R09479, EC 1.1.5.5). Catalysed by alcohol dehydrogenase (quinone), dehydrogenase subunit: EOV40_000660; alcohol dehydrogenase (quinone), cytochrome c subunit: EOV40_000655.
* UDP-glucose <=> D-Glucose 1-phosphate. UTP + D-Glucose 1-phosphate <=> Diphosphate + UDP-glucose (R00289, EC 2.7.7.9). Catalysed by UTP--glucose-1-phosphate uridylyltransferase: galU (EOV40_005140).
* D-Fructose <=> D-Fructose 6-phosphate. ATP + D-Fructose <=> ADP + D-Fructose 6-phosphate (R00760, EC 2.7.1.4). Catalysed by fructokinase: EOV40_006900.
* UDP-glucose <=> alpha,alpha'-Trehalose 6-phosphate. UDP-glucose + alpha-D-Glucose 6-phosphate <=> UDP + alpha,alpha'-Trehalose 6-phosphate (R02737, EC 2.4.1.15). Catalysed by trehalose 6-phosphate synthase: EOV40_001240.
* alpha,alpha'-Trehalose 6-phosphate <=> alpha,alpha-Trehalose. alpha,alpha'-Trehalose 6-phosphate + H2O <=> alpha,alpha-Trehalose + Orthophosphate (R02778, EC 3.1.3.12). Catalysed by trehalose 6-phosphate phosphatase: otsB (EOV40_001235).
* Enzyme N6-(dihydrolipoyl)lysine + NAD+ <=> Enzyme N6-(lipoyl)lysine + NADH + H+ (R07618, EC 1.8.1.4). Catalysed by dihydrolipoyl dehydrogenase: EOV40_003585, lpdA.

Other genes on the map:
* EOV40_008900: pyruvate, phosphate dikinase [K01006; EC 2.7.9.1]
* EOV40_011035: alpha-keto acid decarboxylase family protein [K01568; EC 4.1.1.1]
* plsX (EOV40_008025): phosphate acyltransferase PlsX [K03621; EC 2.3.1.274]

Modules complete in this genome:
* Valine/isoleucine biosynthesis, pyruvate => valine / 2-oxobutanoate => isoleucine (M00019)
* Cysteine biosynthesis, serine => cysteine (M00021)
* Shikimate pathway, phosphoenolpyruvate + erythrose-4P => chorismate (M00022)
* Tryptophan biosynthesis, chorismate => tryptophan (M00023)
* Histidine biosynthesis, PRPP => histidine (M00026)
* Threonine biosynthesis, aspartate => homoserine => threonine (M00018)
* Leucine biosynthesis, 2-oxoisovalerate => 2-oxoisocaproate (M00432)
* dTDP-L-Rha biosynthesis, Glc-1P => dTDP-L-Rha (M00793)
